AGORA2 Pseudomonas stutzeri ATCC 14405 CCUG 16156: Glycine, serine, alanine, and threonine metabolism
Organism: Pseudomonas stutzeri ATCC 14405 CCUG 16156
18 reactions and 30 genes.
Reactions are grouped by the subsystem they have in other AGORA2 strains.

reaction | equation | compartment | EC | gene rule | PMID
ASPKi: aspartate kinase, irreversible | L-aspartate + ATP → 4-Phospho-L-aspartate + ADP | cytoplasm | - | 32042.3.2793.peg | -
ASAD: aspartate-semialdehyde dehydrogenase | L-Aspartate 4-semialdehyde + NADP+ + phosphate ⇌ 4-Phospho-L-aspartate + H+ + NADPH | cytoplasm | 1.2.1.11 | 32042.3.3714_2.peg or 32042.3.3715_2.peg or 32042.3.977_2.peg | -
CHOLD: choline dehydrogenase | Choline + NAD+ → betaine aldehyde + H+ + NADH | cytoplasm | 1.1.1.-, 1.1.1.1 | PSTZOBELL_RS19405 | -
BETALDHx: betaine-aldehyde dehydrogenase | betaine aldehyde + H2O + NAD+ → glycine betaine + 2 H+ + NADH | cytoplasm | 1.2.1.8 | PSTZOBELL_RS19410 | -
BETALDHy: betaine-aldehyde dehydrogenase | betaine aldehyde + H2O + NADP+ → glycine betaine + 2 H+ + NADPH | cytoplasm | 1.2.1.8 | PSTZOBELL_RS19410 | -
HSDx: homoserine dehydrogenase (NADH) | L-homoserine + NAD+ ⇌ L-Aspartate 4-semialdehyde + H+ + NADH | cytoplasm | 1.1.1.3 | 32042.3.2057.peg or 32042.3.3532.peg | -
HSDy: homoserine dehydrogenase (NADPH) | L-homoserine + NADP+ ⇌ L-Aspartate 4-semialdehyde + H+ + NADPH | cytoplasm | 1.1.1.3 | 32042.3.2057.peg or 32042.3.3532.peg | -
HSK: homoserine kinase | ATP + L-homoserine → ADP + H+ + O-phosphonato-L-homoserine(2-) | cytoplasm | 2.7.1.39 | 32042.3.2935_6.peg or 32042.3.3211_6.peg | -
THRS: Threonine Synthase | H2O + O-phosphonato-L-homoserine(2-) → phosphate + L-threonine | cytoplasm | 4.2.3.1 | 32042.3.2058.peg | -
THRAr: Threonine Aldolase | L-threonine ⇌ Acetaldehyde + Glycine | cytoplasm | 4.1.2.5 | 32042.3.2791.peg or 32042.3.3729.peg | -
GCCa: glycine-cleavage complex | Glycine + H+ + Lipoylprotein → S-Aminomethyldihydrolipoylprotein + CO2 | cytoplasm | 1.4.4.2 | PSTZOBELL_RS09850 | -
GCCb: glycine cleavage complex | S-Aminomethyldihydrolipoylprotein + 5,6,7,8-Tetrahydrofolate → Dihydrolipolprotein + 5,10-Methylenetetrahydrofolate + Ammonium | cytoplasm | 2.1.2.10 | PSTZOBELL_RS09860 and PSTZOBELL_RS09855 | -
GCCc: glycine-cleavage complex | Dihydrolipolprotein + NAD+ → H+ + Lipoylprotein + NADH | cytoplasm | 1.8.1.4 | (PSTZOBELL_RS09850 and PSTZOBELL_RS09855) or (unknown gene and PSTZOBELL_RS09855 and unknown gene) | -
GHMT2r: Glycine Hydroxymethyltransferase, Reversible | L-serine + 5,6,7,8-Tetrahydrofolate ⇌ Glycine + H2O + 5,10-Methylenetetrahydrofolate | cytoplasm | 2.1.2.1 | 32042.3.1106.peg or 32042.3.295.peg | -
THRD_L: L-Threonine Deaminase | L-threonine → 2-Oxobutanoate + Ammonium | cytoplasm | 4.3.1.19 | 32042.3.2077_1.peg or 32042.3.2282_3.peg | -
PGCDr: 3-Phospho-D-glycerateNAD+ 2-oxidoreductase | 3-Phospho-D-glycerate + NAD+ ⇌ 3-phosphonatooxypyruvate(3-) + H+ + NADH | cytoplasm | 1.1.1.95 | 32042.3.1489.peg or 32042.3.1766.peg or 32042.3.2275.peg or 32042.3.4114.peg | -
PSERT: Phosphoserine Transaminase | 3-phosphonatooxypyruvate(3-) + L-glutamate → 2-Oxoglutarate + O-Phospho-L-serine | cytoplasm | 2.6.1.52 | 32042.3.1639_2.peg or 32042.3.1640_2.peg or 32042.3.1708_2.peg | -
PSP_L: Phosphoserine Phosphatase (L-Serine) | H2O + O-Phospho-L-serine → phosphate + L-serine | cytoplasm | 3.1.3.3 | 32042.3.2284_4.peg or 32042.3.3641_4.peg or 32042.3.834_9.peg | -

Genes: 32042.3.3714_2.peg, 32042.3.3715_2.peg, 32042.3.977_2.peg, 32042.3.2793.peg, PSTZOBELL_RS19410, PSTZOBELL_RS19405, PSTZOBELL_RS09850, PSTZOBELL_RS09860, PSTZOBELL_RS09855, 32042.3.1106.peg, 32042.3.295.peg, 32042.3.2057.peg, 32042.3.3532.peg, 32042.3.2935_6.peg, 32042.3.3211_6.peg, 32042.3.1489.peg, 32042.3.1766.peg, 32042.3.2275.peg, 32042.3.4114.peg, 32042.3.1639_2.peg, 32042.3.1640_2.peg, 32042.3.1708_2.peg, 32042.3.2284_4.peg, 32042.3.3641_4.peg, 32042.3.834_9.peg, 32042.3.2791.peg, 32042.3.3729.peg, 32042.3.2077_1.peg, 32042.3.2282_3.peg, 32042.3.2058.peg